Pathogenic Escherichia coli infection - Blochmannia endosymbiont of Camponotus modoc
KEGG pathway bem05130
Organism: Blochmannia endosymbiont of Camponotus modoc (Prokaryotes > Bacteria > Enterobacteria > Blochmanniella)
Projected from a reference pathway through KEGG orthologs, so not all of it need apply to this organism.
Class: Human Diseases > Infectious disease: bacterial

Enteropathogenic E. coli (EPEC) and enterohemorrhagic E. coli (EHEC) are closely related pathogenic strains of Escherichia coli. The hallmark of EPEC/EHEC infections is induction of attaching and effacing (A/E) lesions that damage intestinal epithelial cells. The capacity to form A/E lesions is encoded mainly by the locus of enterocyte effacement (LEE) pathogenicity island. Tir, Map, EspF, EspG are known LEE-encoded effector proteins secreted via the type III secretion system, which is also LEE-encoded, into the host cell. EPEC and EHEC Tir's link the extracellular bacterium to the cell cytoskeleton. Map and EspF are involved in mitochondrion membrane permeabilization. EspG interacts with tubulins and stimulates microtubule destabilization. LEE-encoded adhesin or intimin (Eae) is exported via the general secretory pathway to the periplasm, where it is inserted into the outer membrane. In addition to Tir, two potential host cell-carried intimin receptors, beta1 integrin (ITGB1) and nucleolin (NCL), have so far been identified. The distinguishing feature of EHEC is the elaboration of Shiga-like toxin (Stx). Stx cleaves ribosomal RNA, thereby disrupting protein synthesis and killing the intoxicated epithelial or endothelial cells.

Genes
- gap (M9396_00200): type I glyceraldehyde-3-phosphate dehydrogenase [K00134; EC 1.2.1.12]
